Streptomycin biosynthesis in Bifidobacteriaceae bacterium NR044
Subsystem of 2676752.3 (emmamglass/bacterialvaginosis_interactions), a genome-scale metabolic model of Bifidobacteriaceae bacterium NR044. It holds 3 reactions and 3 genes.
The model file names no subsystems; reactions are grouped by the subsystem or pathway that their identifiers have in BiGG, VMH, KEGG or MetaCyc, so a group may be only a fragment of its pathway.
The model names genes by KEGG entries, such as gvh:HMPREF9231_0053. These are probably homologs, not this organism's own genes.

- D-Glucose + ATP <-> ADP + H+ + D-glucose-6-phosphate in the cytosol. Hexokinase (EC 2.7.1.1, 2.7.1.2), encoded by gvh:HMPREF9231_0053.
- 6-O-phosphonato-alpha-D-glucopyranose -> Inositol 3-phosphate in the cytosol. 1D-myo-inositol-3-phosphate lyase (isomerizing) (EC 5.5.1.4), encoded by gva:HMPREF0424_1276.
- Inositol 3-phosphate + H2O -> Phosphate + L-Inositol in the cytosol. Myo-Inositol-1(Or 4)-Monophosphatase (EC 3.1.3.25), encoded by gva:HMPREF0424_0896.

Genes: gva:HMPREF0424_0896, gvh:HMPREF9231_0053, gva:HMPREF0424_1276